One subsystem of AL1 (cdanielmachado/yeast_36_strains), a genome-scale metabolic model of Saccharomyces cerevisiae S288C: 6 reactions and 6 genes.
The model file names no subsystems; reactions are grouped by the subsystem or pathway that their identifiers have in BiGG, VMH, KEGG or MetaCyc, so a group may be only a fragment of its pathway.

1. Acid phosphatase  extracellular  secreted, EC 3.1.3.102, 3.1.3.2
   FMN + H2O → Phosphate + Riboflavin  (extracellular space)
   Genes: PHO5 [YBR093C] or PHO11 [YAR071W]

2. GTP cyclohydrolase II
   GTP + 3 H2O → 2 5 Diamino 6 hydroxy 4 5 phosphoribosylamino pyrimidine + Formate + 2 H+ + Diphosphate  (cytosol)
   Genes: RIB1 [YBL033C]

3. 2 5 diamino 6 ribosylamino 4 3H  pyrimidinone 5  phosphate reductase  nadph
   2 5 Diamino 6 hydroxy 4 5 phosphoribosylamino pyrimidine + H+ + NADPH → 2 5 diamino 6 ribitylamino 4 3H pyrimidinone 5 phosphate + NADP+  (cytosol)
   Genes: RIB7 [YBR153W]

4. 2 5 diamino 6 ribitylamino 4 3H  pyrimidinone 5  phosphate deaminase
   2 5 diamino 6 ribitylamino 4 3H pyrimidinone 5 phosphate + H2O + H+ → 5-Amino-6-(5'-phosphoribitylamino)uracil + Ammonium  (cytosol)
   Genes: RIB2 [YOL066C]

5. Riboflavin kinase  mitochondrial, EC 2.7.1.26
   ATP + Riboflavin → ADP + FMN + H+  (mitochondria)
   Genes: FMN1 [YDR236C]

6. FMN adenylyltransferase, EC 2.7.7.2
   ATP + FMN + H+ → FAD + Diphosphate  (mitochondria)

Subsystem: Riboflavin metabolism